Aromatic Compound degradation in an organism or community that the file does not name
Subsystem of SRR9205555.asm1 (Gibbons-Lab/2021_microbiome_course_data), a genome-scale metabolic model of an organism or community that the file does not name. It holds 6 reactions and 3 genes.
The model file names no subsystems; reactions are grouped by the subsystem or pathway that their identifiers have in BiGG, VMH, KEGG or MetaCyc, so a group may be only a fragment of its pathway.

1. Benzoate CoA ligase, EC 6.2.1.25
   ATP + Benzoate + CoA + 4 H+ -> AMP + Benzoyl-CoA + Diphosphate  (cytosol)
   Genes: k141_413_408

2. Benzoylsuccinyl-CoA thiolase
   CoA + 4 H+ + O-Succinylbenzoyl-CoA <-> Benzoyl-CoA + Succinyl-CoA  (cytosol)

3. Succinyl:benzoate CoA transferase
   Benzoate + 4 H+ + Succinyl-CoA <-> Benzoyl-CoA + Succinate  (cytosol)
   Genes: k141_70_94

4. Succinyl:4-hydroxybenzoate CoA transferase
   4-Hydroxybenzoate + Succinyl-CoA <-> 4 hydroxybenoyl CoA + Succinate  (cytosol)
   Genes: k141_70_94

5. 4-hydroxybenzoate--coenzyme A ligase, EC 6.2.1.27
   4-Hydroxybenzoate + ATP + CoA -> 4 hydroxybenoyl CoA + AMP + Diphosphate  (cytosol)
   Genes: k141_413_408

6. 2-[hydroxy(phenyl)methyl]-succinyl-CoA dehydrogenase
   (Hydroxymethylphenyl)succinyl-CoA + NAD+ <-> H+ + NADH + O-Succinylbenzoyl-CoA  (cytosol)
   Genes: k141_70_133

Genes: k141_413_408, k141_70_133, k141_70_94